One subsystem of LF_bin_15_pep (JianfengLiu1/Biohydrogen_GEMs_iMeta), a genome-scale metabolic model of an organism or community that the file does not name: 7 reactions.
The model file names no subsystems; reactions are grouped by the subsystem or pathway that their identifiers have in BiGG, VMH, KEGG or MetaCyc, so a group may be only a fragment of its pathway.

1. Palmitoyl CoA desaturase  n C160CoA   n C161CoA, EC 1.14.19.1
   H+ + NADPH + O2 + Palmitoyl-CoA (n-C16:0CoA) -> 2 H2O + Hexadecenoyl-CoA (n-C16:1CoA) + NADP+  (cytosol)
   MetaNetX MNXR97238

2. FAD_11
   CoA + FAD + NAD+ + Octanoyl-CoA (n-C8:0CoA) + 2 H+ -> Acetyl-CoA + FADH2 + Hexacosanoyl-CoA + NADH  (cytosol)

3. FAD_12
   CoA + FAD + Hexacosanoyl-CoA + NAD+ -> Acetyl-CoA + Butanoyl-CoA + FADH2 + NADH + 2 H+  (cytosol)

4. FAD_13
   Butanoyl-CoA + CoA + FAD + 3 H2O + NAD+ -> 2 Acetyl-CoA + FADH2 + 3 H+ + NADH  (cytosol)

5. Fatty acid oxidation (tetradecanoate)
   ATP + 7 CoA + 6 FAD + 6 H2O + 6 NAD+ + Tetradecanoate (n-C14:0) -> 7 Acetyl-CoA + AMP + 6 FADH2 + 6 H+ + 6 NADH + Diphosphate  (cytosol)
   MetaNetX MNXR99245

6. FAO10
   ATP + 9 CoA + 7 FAD + 8 H2O + 8 NAD+ + Octadecenoate (n-C18:1) -> 9 Acetyl-CoA + AMP + 7 FADH2 + 8 H+ + 8 NADH + Diphosphate  (cytosol)
   MetaNetX MNXR99246

7. FAO11
   ATP + 8 CoA + 6 FAD + 7 H2O + Hexadecenoate (n-C16:1) + 7 NAD+ -> 8 Acetyl-CoA + AMP + 6 FADH2 + 7 H+ + 7 NADH + Diphosphate  (cytosol)
   MetaNetX MNXR99247

Subsystem: Fatty Acid Metabolism